One subsystem of iLF82_1304 (pascalaldo/bigg_models_data), a genome-scale metabolic model of an organism or community that the file does not name: 69 reactions and 51 genes.
The model file names no subsystems; reactions are grouped by the subsystem or pathway that their identifiers have in BiGG, VMH, KEGG or MetaCyc, so a group may be only a fragment of its pathway.

1. core oligosaccharide lipid A transport via ABC system (periplasm)
   ATP [cytosol] + core oligosaccharide lipid A [cytosol] + H2O [cytosol] => ADP [cytosol] + core oligosaccharide lipid A [periplasm] + H+ [cytosol] + Phosphate [cytosol]
   Genes: LF82_1398

2. Lipid A core kinase (periplasm)
   core oligosaccharide lipid A + Undecaprenyl diphosphate => core oligosaccharide lipid A diphosphate + Undecaprenyl phosphate  (periplasm)
   Genes: LF82_3022

3. core oligosaccharide lipid A diphosphate transport via ABC system (periplasm to extracellular)
   ATP [cytosol] + core oligosaccharide lipid A diphosphate [periplasm] + H2O [cytosol] => ADP [cytosol] + core oligosaccharide lipid A diphosphate [extracellular space] + H+ [cytosol] + Phosphate [cytosol]
   Genes: LF82_1222 and LF82_1223 and LF82_3691 and LF82_3474 and LF82_3475

4. undecaprenyl phosphate transport (cytoplasm to periplasm)
   Undecaprenyl phosphate [periplasm] => Undecaprenyl phosphate [cytosol]

5. undecaprenyl phosphate-L-Ara4FN transferase
   Undecaprenyl phosphate + uridine 5''-diphospho-{beta}-4-deoxy-4-formamido-L-arabinose => undecaprenyl phosphate-4-amino-4-formyl-L-arabinose + UDP  (cytosol)
   Genes: LF82_0138

6. undecaprenyl phosphate-L-Ara4FN formylase
   H2O + undecaprenyl phosphate-4-amino-4-formyl-L-arabinose => Formate + undecaprenyl phosphate-4-amino-4-deoxy-L-arabinose  (cytosol)
   Genes: LF82_3048

7. transport (cytoplasm to periplasm)
   undecaprenyl phosphate-4-amino-4-deoxy-L-arabinose [cytosol] => undecaprenyl phosphate-4-amino-4-deoxy-L-arabinose [periplasm]
   Genes: LF82_3058 and LF82_3049

8. 4-amino-4-deoxy-L-arabinotransferase (LPS lipid A modification, periplasmic face of membrane))
   core oligosaccharide lipid A + undecaprenyl phosphate-4-amino-4-deoxy-L-arabinose => 4-Amino-4-deoxy-L-arabinose modified core oligosaccharide lipid A + Undecaprenyl phosphate  (periplasm)
   Genes: LF82_0139

9. arabinose modified core oligosaccharide lipid A transport via ABC system (periplasm to extracellular)
   4-Amino-4-deoxy-L-arabinose modified core oligosaccharide lipid A [periplasm] + ATP [cytosol] + H2O [cytosol] => 4-Amino-4-deoxy-L-arabinose modified core oligosaccharide lipid A [extracellular space] + ADP [cytosol] + H+ [cytosol] + Phosphate [cytosol]
   Genes: LF82_1222 and LF82_1223 and LF82_3691 and LF82_3474 and LF82_3475

10. core oligosaccharide lipid A transport via ABC system (periplasm to extracellular)
   ATP [cytosol] + core oligosaccharide lipid A [periplasm] + H2O [cytosol] => ADP [cytosol] + core oligosaccharide lipid A [extracellular space] + H+ [cytosol] + Phosphate [cytosol]
   Genes: LF82_1222 and LF82_1223 and LF82_3691 and LF82_3474 and LF82_3475

11. core oligosaccharide lipid A:hexadecanoate transferase (n-C16:0) (extracellular membrane)
   core oligosaccharide lipid A + H+ + Hexadecanoate (n-C16:0) => H2O + hepta-acylated core oligosaccharide lipid A (E. coli)  (extracellular space)
   Genes: LF82_1590

12. enterobacterial common antigen (x4) core oligosaccharide lipid A transport via ABC system (periplasm to extracellular)
   ATP [cytosol] + (enterobacterial common antigen)x4 core oligosaccharide lipid A [periplasm] + H2O [cytosol] => ADP [cytosol] + (enterobacterial common antigen)x4 core oligosaccharide lipid A [extracellular space] + H+ [cytosol] + Phosphate [cytosol]
   Genes: LF82_1222 and LF82_1223 and LF82_3691 and LF82_3474 and LF82_3475

13. enterobacterial common antigen transferase (flippase, cytoplasm to periplasm)
   Undecaprenyl-diphospho N-acetylglucosamine-N-acetylmannosaminuronate-N-acetamido-4,6-dideoxy-D-galactose [cytosol] => Undecaprenyl-diphospho N-acetylglucosamine-N-acetylmannosaminuronate-N-acetamido-4,6-dideoxy-D-galactose [periplasm]
   Genes: LF82_2437

14. enterobacterial common antigen polymerase (periplasm)
   2 Undecaprenyl-diphospho N-acetylglucosamine-N-acetylmannosaminuronate-N-acetamido-4,6-dideoxy-D-galactose => (enterobacterial common antigen)x2 undecaprenyl-diphosphate + H+ + Undecaprenyl diphosphate  (periplasm)
   Genes: LF82_2438 and LF82_2439

15. enterobacterial common antigen polymerase (periplasm)
   (enterobacterial common antigen)x2 undecaprenyl-diphosphate + Undecaprenyl-diphospho N-acetylglucosamine-N-acetylmannosaminuronate-N-acetamido-4,6-dideoxy-D-galactose => (enterobacterial common antigen)x3 undecaprenyl-diphosphate + H+ + Undecaprenyl diphosphate  (periplasm)
   Genes: LF82_2438 and LF82_2439

16. enterobacterial common antigen polymerase (periplasm)
   (enterobacterial common antigen)x3 undecaprenyl-diphosphate + Undecaprenyl-diphospho N-acetylglucosamine-N-acetylmannosaminuronate-N-acetamido-4,6-dideoxy-D-galactose => (enterobacterial common antigen)x4 undecaprenyl-diphosphate + H+ + Undecaprenyl diphosphate  (periplasm)
   Genes: LF82_2438 and LF82_2439

17. glucosyltransferase I (LPS core synthesis)
   inner core oligosaccharide lipid A (E coli) + UDPglucose => glucosyl-inner core oligosaccharide lipid A + H+ + UDP  (cytosol)
   Genes: LF82_1851

18. KDO(2)-lipid IV A transport via ABC system (periplasm to extracellular)
   ATP [cytosol] + H2O [cytosol] + KDO(2)-lipid IV(A) [periplasm] => ADP [cytosol] + H+ [cytosol] + KDO(2)-lipid IV(A) [extracellular space] + Phosphate [cytosol]
   Genes: LF82_1222 and LF82_1223 and LF82_3691 and LF82_3474 and LF82_3475

19. 3-deoxy -D-manno-octulosonic -acid 8-phosphate synthase, EC 2.5.1.55
   D-Arabinose 5-phosphate + H2O + Phosphoenolpyruvate => 3-Deoxy-D-manno-octulosonate 8-phosphate + Phosphate  (cytosol)
   Genes: LF82_1150

20. 3-deoxy-manno-octulosonate-8-phosphatase, EC 3.1.3.45
   H2O + 3-Deoxy-D-manno-octulosonate 8-phosphate => 3-Deoxy-D-manno-2-octulosonate + Phosphate  (cytosol)
   Genes: LF82_1152

21. 3-deoxy-manno-octulosonate cytidylyltransferase, EC 2.7.7.38
   CTP + 3-Deoxy-D-manno-2-octulosonate => CMP-3-deoxy-D-manno-octulosonate + Diphosphate  (cytosol)
   Genes: LF82_1151

22. 3-deoxy-D-manno-octulosonic acid transferase, EC 2.4.99.12
   CMP-3-deoxy-D-manno-octulosonate + 2,3,2'3'-Tetrakis(beta-hydroxymyristoyl)-D-glucosaminyl-1,6-beta-D-glucosamine 1,4'-bisphosphate => CMP + H+ + KDO-lipid IV(A)  (cytosol)
   Genes: LF82_2419

23. 3-deoxy-D-manno-octulosonic acid transferase, EC 2.4.99.13
   CMP-3-deoxy-D-manno-octulosonate + KDO-lipid IV(A) => CMP + H+ + KDO(2)-lipid IV(A)  (cytosol)
   Genes: LF82_2419

24. Endotoxin Synthesis (lauroyl transferase), EC 2.3.1.241
   Dodecanoyl-ACP (n-C12:0ACP) + KDO(2)-lipid IV(A) => acyl carrier protein + KDO(2)-lipid IV(A) with laurate  (cytosol)
   Genes: LF82_1230

25. UDP-N-acetylglucosamine acyltransferase, EC 2.3.1.129
   (R)-3-Hydroxytetradecanoyl-[acyl-carrier protein] + UDP-N-acetyl-D-glucosamine <=> acyl carrier protein + UDP-3-O-(3-hydroxytetradecanoyl)-N-acetylglucosamine  (cytosol)
   Genes: LF82_0021 and LF82_1224

26. UDP-3-O-acetylglucosamine deacetylase, EC 3.5.1.108
   H2O + UDP-3-O-(3-hydroxytetradecanoyl)-N-acetylglucosamine => Acetate + UDP-3-O-(3-hydroxytetradecanoyl)-D-glucosamine  (cytosol)
   Genes: LF82_1226

27. UDP-3-O-(3-hydroxymyristoyl)glucosamine acyltransferase, EC 2.3.1.191
   (R)-3-Hydroxytetradecanoyl-[acyl-carrier protein] + UDP-3-O-(3-hydroxytetradecanoyl)-D-glucosamine => acyl carrier protein + H+ + UDP-2,3-bis(3-hydroxytetradecanoyl)glucosamine  (cytosol)
   Genes: LF82_1227

28. Lipid A disaccaride synthase, EC 2.4.1.182
   2,3-Bis(3-hydroxytetradecanoyl)-beta-D-glucosaminyl 1-phosphate + UDP-2,3-bis(3-hydroxytetradecanoyl)glucosamine => H+ + Lipid A Disaccharide + UDP  (cytosol)
   Genes: LF82_1225

29. Tetraacyldisaccharide 4'kinase, EC 2.7.1.130
   ATP + Lipid A Disaccharide => ADP + H+ + 2,3,2'3'-Tetrakis(beta-hydroxymyristoyl)-D-glucosaminyl-1,6-beta-D-glucosamine 1,4'-bisphosphate  (cytosol)
   Genes: LF82_1229

30. UDP-sugar hydrolase, EC 3.6.1.54
   H2O + UDP-2,3-bis(3-hydroxytetradecanoyl)glucosamine => 2 H+ + 2,3-Bis(3-hydroxytetradecanoyl)-beta-D-glucosaminyl 1-phosphate + UMP  (cytosol)
   Genes: LF82_1228

31. Endotoxin Synthesis (myristoyl transferase), EC 2.3.1.243
   KDO(2)-lipid IV(A) with laurate + Myristoyl-ACP (n-C14:0ACP) => acyl carrier protein + KDO(2)-lipid (A)  (cytosol)
   Genes: LF82_1231

32. heptosyltransferase I (LPS core synthesis), EC 2.4
   ADP-L-glycero-D-manno-heptose + KDO(2)-lipid (A) => ADP + H+ + heptosyl-kdo2-lipidA  (cytosol)
   Genes: LF82_1847

33. heptosyltransferase II (LPS core synthesis), EC 2
   ADP-L-glycero-D-manno-heptose + heptosyl-kdo2-lipidA => ADP + H+ + heptosyl-heptosyl-kdo2-lipidA  (cytosol)
   Genes: LF82_1850

34. LPS heptose kinase I (LPS core synthesis)
   ATP + heptosyl-heptosyl-kdo2-lipidA => ADP + H+ + phospho-heptosyl-heptosyl-kdo2-lipidA  (cytosol)
   Genes: LF82_1853

35. heptosyltransferase III (LPS core synthesis)
   ADP-L-glycero-D-manno-heptose + phospho-heptosyl-heptosyl-kdo2-lipidA => ADP + H+ + heptosyl-phospho-heptosyl-heptosyl-kdo2-lipidA  (cytosol)
   Genes: LF82_1854

36. LPS heptose kinase II (LPS core synthesis)
   ATP + heptosyl-phospho-heptosyl-heptosyl-kdo2-lipidA => ADP + H+ + phospho-heptosyl-phospho-heptosyl-heptosyl-kdo2-lipidA  (cytosol)
   Genes: rfaY

37. lipid A transport via ABC system (periplasm)
   ATP [cytosol] + H2O [cytosol] + KDO(2)-lipid (A) [cytosol] => ADP [cytosol] + H+ [cytosol] + KDO(2)-lipid (A) [periplasm] + Phosphate [cytosol]
   Genes: LF82_1398

38. lipid A transport via ABC system (periplasm to extracellular)
   ATP [cytosol] + H2O [cytosol] + KDO(2)-lipid (A) [periplasm] => ADP [cytosol] + H+ [cytosol] + KDO(2)-lipid (A) [extracellular space] + Phosphate [cytosol]
   Genes: LF82_1222 and LF82_1223 and LF82_3691 and LF82_3474 and LF82_3475

39. Lipid A:hexadecanoate transferase (n-C16:0) (extracellular membrane)
   H+ + Hexadecanoate (n-C16:0) + KDO(2)-lipid (A) => H2O + hepta-acylated KDO(2)-lipid (A)  (extracellular space)
   Genes: LF82_1590

40. phosphoethanolamine transferase (c-C16:1)
   KDO(2)-lipid (A) + phosphatidylethanolamine (dihexadec-9enoyl, n-C16:1) => 1,2-Diacyl-sn-glycerol (dihexadec-9-enoyl, n-C16:1) + phosphoethanolamine KDO(2)-lipid (A)  (periplasm)
   Genes: LF82_0575

41. phosphoethanolamine lipid A transport via ABC system (periplasm to extracellular)
   ATP [cytosol] + phosphoethanolamine KDO(2)-lipid (A) [periplasm] + H2O [cytosol] => ADP [cytosol] + phosphoethanolamine KDO(2)-lipid (A) [extracellular space] + H+ [cytosol] + Phosphate [cytosol]
   Genes: LF82_1222 and LF82_1223 and LF82_3691 and LF82_3474 and LF82_3475

42. phosphoethanolamine transferase (c-C16:1)
   KDO(2)-lipid (A) + phosphatidylethanolamine (dioctadec-11-enoyl, n-C18:1) => 1,2-Diacyl-sn-glycerol (dioctadec-11-enoyl, n-C18:1) + phosphoethanolamine KDO(2)-lipid (A)  (periplasm)
   Genes: LF82_0575

43. Endotoxin Synthesis (palmitoleoyl ACP)
   cis-hexadec-9-enoyl-[acyl-carrier protein] (n-C16:1) + KDO(2)-lipid IV(A) => acyl carrier protein + KDO(2)-lipid IV(A) with palmitoleoyl  (cytosol)
   Genes: LF82_1232

44. Endotoxin Synthesis (myristoyl transferase)
   KDO(2)-lipid IV(A) with palmitoleoyl + Myristoyl-ACP (n-C14:0ACP) => acyl carrier protein + cold adapted KDO(2)-lipid (A)  (cytosol)
   Genes: LF82_1231

45. lipid (cold) A transport via ABC system (periplasm)
   ATP [cytosol] + H2O [cytosol] + cold adapted KDO(2)-lipid (A) [cytosol] => ADP [cytosol] + H+ [cytosol] + cold adapted KDO(2)-lipid (A) [periplasm] + Phosphate [cytosol]
   Genes: LF82_1398

46. cold lipid A transport via ABC system (periplasm to extracellular)
   ATP [cytosol] + H2O [cytosol] + cold adapted KDO(2)-lipid (A) [periplasm] => ADP [cytosol] + H+ [cytosol] + cold adapted KDO(2)-lipid (A) [extracellular space] + Phosphate [cytosol]
   Genes: LF82_1222 and LF82_1223 and LF82_3691 and LF82_3474 and LF82_3475

47. O16 antigen (x4) core oligosaccharide lipid A transport via ABC system (periplasm to extracellular)
   ATP [cytosol] + H2O [cytosol] + (O16 antigen)x4 core oligosaccharide lipid A [periplasm] => ADP [cytosol] + H+ [cytosol] + (O16 antigen)x4 core oligosaccharide lipid A [extracellular space] + Phosphate [cytosol]
   Genes: LF82_1222 and LF82_1223 and LF82_3691 and LF82_3474 and LF82_3475

48. rhamanosyl-N-acetylglucosamyl-undecaprenyl diphosphate O-acetyltransferase (LPS O16 antigen biosynthesis)
   Acetyl-CoA + rhamanosyl-N-acetylglucosamyl-undecaprenyl diphosphate => O-acetyl-rhamanosyl-N-acetylglucosamyl-undecaprenyl diphosphate + Coenzyme A  (cytosol)
   Genes: wbbJ

49. glucosyltransferase II (LPS O16 antigen biosynthesis)
   galactofuranosyl-glucosyl-O-acetyl-rhamanosyl-N-acetylglucosamyl-undecaprenyl diphosphate + UDPglucose => H+ + O16 antigen undecaprenyl diphosphate + UDP  (cytosol)

50. sedoheptulose 7-phosphate isomerase, EC 5.3.1.28
   Sedoheptulose 7-phosphate => D-Glycero-D-manno-heptose 7-phosphate  (cytosol)
   Genes: LF82_1217

51. D-glycero-D-manno-heptose 7-phosphate kinase
   ATP + D-Glycero-D-manno-heptose 7-phosphate => ADP + D-Glycero-D-manno-heptose 1,7-bisphosphate + H+  (cytosol)
   Genes: LF82_1849

52. D-glycero-D-manno-heptose 1,7-bisphosphate phosphatase
   D-Glycero-D-manno-heptose 1,7-bisphosphate + H2O => D-Glycero-D-manno-heptose 1-phosphate + Phosphate  (cytosol)
   Genes: LF82_0901

53. D-glycero-D-manno-hepose 1-phosphate adenyltransferase, EC 2.7.7.70
   ATP + D-Glycero-D-manno-heptose 1-phosphate + H+ => ADP-D-glycero-D-manno-heptose + Diphosphate  (cytosol)
   Genes: LF82_1849

54. ADP-D-glycero-D-manno-heptose epimerase, EC 5.1.3.20
   ADP-D-glycero-D-manno-heptose => ADP-L-glycero-D-manno-heptose  (cytosol)
   Genes: LF82_1848

55. UDP-glucuronate C-4'' decarboxylase, EC 1.1.1.305
   Nicotinamide adenine dinucleotide + UDP-D-glucuronate => CO2 + Nicotinamide adenine dinucleotide - reduced + UDP-4-keto-pyranose  (cytosol)
   Genes: LF82_0136

56. UDP-4''-ketopentose:UDP-4-amino-4-deoxy-L-arabinose aminotransferase, EC 2.6.1.87
   L-Glutamate + UDP-4-keto-pyranose <=> 2-Oxoglutarate + uridine 5''-diphospho-{beta}-4-deoxy-4-amino-L-arabinose  (cytosol)
   Genes: LF82_0137

57. UDP-L-Ara4N formyltransferase, EC 2.1.2.13
   10-Formyltetrahydrofolate + uridine 5''-diphospho-{beta}-4-deoxy-4-amino-L-arabinose => H+ + 5,6,7,8-Tetrahydrofolate + uridine 5''-diphospho-{beta}-4-deoxy-4-formamido-L-arabinose  (cytosol)
   Genes: LF82_0136

58. glucosyltransferase I LPS R1 core synthesis
   R1 glucosyl inner core oligosaccharide lipid A with laurate + UDPglucose => R1 glucosyl glucosyl inner core oligosaccharide lipid A with laurate + H+ + UDP  (cytosol)
   Genes: LF82_559

59. galactosyltransferase I LPS R1 core synthesis
   R1 glucosyl glucosyl glucosyl inner core oligosaccharide lipid A with laurate + UDPgalactose => R1 galactosyl glucosyl glucosyl glucosyl inner core oligosaccharide lipid A with laurate + H+ + UDP  (cytosol)
   Genes: LF82_562

60. galactosyltransferase II LPS R1 core synthesis
   R1 galactosyl glucosyl glucosyl glucosyl inner core oligosaccharide lipid A with laurate + UDPgalactose => core oligosaccharide lipid A with laurate + H+ + UDP  (cytosol)
   Genes: LF82_560

61. LPS heptose kinase II LPS core synthesis
   ATP + heptosyl phospho heptosyl heptosyl kdo2 lipidA with laurate => ADP + H+ + R1 inner core oligosaccharide lipid A E coli with laurate  (cytosol)
   Genes: LF82_561

62. LPS heptose kinase II LPS core synthesis
   ATP + heptosyl phospho heptosyl heptosyl kdo2 lipidA => ADP + H+ + R1 inner core oligosaccharide lipid A E coli  (cytosol)
   Genes: LF82_561

63. glucosyltransferase I LPS R1 core synthesis
   R1 glucosyl inner core oligosaccharide lipid A + UDPglucose => R1 glucosyl glucosyl inner core oligosaccharide lipid A + H+ + UDP  (cytosol)
   Genes: LF82_559

64. galactosyltransferase I LPS R1 core synthesis
   R1 glucosyl glucosyl glucosyl inner core oligosaccharide lipid A + UDPgalactose => R1 galactosyl glucosyl glucosyl glucosyl inner core oligosaccharide lipid A + H+ + UDP  (cytosol)
   Genes: LF82_562

65. galactosyltransferase II LPS R1 core synthesis
   R1 galactosyl glucosyl glucosyl glucosyl inner core oligosaccharide lipid A + UDPgalactose => core oligosaccharide lipid A + H+ + UDP  (cytosol)
   Genes: LF82_560

66. glucosyltransferase II (LPS core synthesis)
   galactosyl-glucosyl-inner core oligosaccharide lipid A + UDPglucose => glucosyl-galactosyl-glucosyl-inner core oligosaccharide lipid A + H+ + UDP  (cytosol)
   Genes: rfaI

67. glucosyltransferase III (LPS core synthesis)
   glucosyl-galactosyl-glucosyl-inner core oligosaccharide lipid A + UDPglucose => glucosyl-glucosyl-galactosyl-glucosyl-inner core oligosaccharide lipid A + H+ + UDP  (cytosol)
   Genes: LF82_560

68. phosphoethanolamine lipid IVa transport via vector periplasm to extracellular
   periplasmic lipid A binding protein + 1' Phosphoethanolamin lipidIVa => 1' Phosphoethanolamin lipidIVa  (periplasm)
   Genes: (LF82_1223 and LF82_3474 and LF82_3475) or (LF82_1223 and LF82_3474 and LF82_3475 and LF82_3691)

69. phosphoethanolamine lipid IVa transport via vector periplasm to extracellular
   1' Phosphoethanolamin lipidIVa [periplasm] => periplasmic lipid A binding protein [periplasm] + 1' Phosphoethanolamin lipidIVa [extracellular space]
   Genes: LF82_1112 and LF82_1896

Genes: LF82_1222, LF82_1223, LF82_3691, LF82_3474, LF82_3475, LF82_1848, LF82_3022, LF82_1398, LF82_2438, LF82_2439, LF82_2437, LF82_1230, LF82_1231, LF82_1232, LF82_1851, LF82_1849, LF82_0901, LF82_1853, LF82_1847, LF82_1850, LF82_1854, LF82_1151, LF82_1152, LF82_1150, LF82_0139, LF82_1590, LF82_1225, LF82_2419, wbbJ, LF82_0575, LF82_1217, LF82_1229, LF82_1227, LF82_0021, LF82_1224, LF82_0136, LF82_0137, LF82_1226, LF82_3058, LF82_3049, LF82_3048, LF82_0138, LF82_1228, LF82_559, LF82_560, LF82_562, LF82_561, LF82_1112, LF82_1896, rfaY, rfaI

Subsystem: Lipopolysaccharide Biosynthesis / Recycling